One subsystem of Path2Models BMID000000141067, a genome-scale metabolic model of Actinoplanes missouriensis (strain ATCC 14538 / DSM 43046 / CBS 188.64 / JCM 3121 / NCIMB 12654 / NBRC 102363 / 431): 1 reaction and 2 genes.
The model assigns no subsystems; reactions are grouped by the KEGG pathway of their KEGG reaction, so a group may be only a fragment of its pathway. Arrows are two-way because the pipeline did not curate directions.

- H(+) + malonyl-CoA(5-) + ADP + phosphate <-> acetyl-CoA(4-) + ATP + bicarbonate in the intracellular. Acetyl-CoA:carbon-dioxide ligase (ADP-forming) (EC 6.4.1.2), encoded by AMIS_250 or AMIS_74520.

Genes: AMIS_250, AMIS_74520

Subsystem: Aflatoxin biosynthesis